De Novo Triacylglycerol Biosynthesis TG(18:3(6Z,9Z,12Z)/20:1(11Z)/20:4(5Z,8Z,11Z,14Z)) (SMP0066938, PW067948)

Organism: Mus musculus
Category: Metabolic

Summary
A triglyceride (TG, triacylglycerol, TAG, or triacylglyceride) is an ester derived from glycerol and three fatty acids. Triglycerides are the main constituents of body fat in humans and other animals, as well as vegetable fat. They are also present in the blood to enable the bidirectional transference of adipose fat and blood glucose from the liver, and are a major component of human skin oils (Wikipedia). De novo biosynthesis of triglycerides is also known as the phosphatidic acid pathway, and it is mainly associated with the liver and adipose tissue. All membrane-localized enzymes are coloured dark green in the image. First, dihydroxyacetone phosphate (or glycerone phosphate) from glycolysis is used by the cytosolic enzyme glycerol-3-phosphate dehydrogenase [NAD(+)] to synthesize sn-glycerol 3-phosphate. Second, the mitochondrial outer membrane enzyme glycerol-3-phosphate acyltransferase esterifies an acyl-group to the sn-1 position of sn-glycerol 3-phosphate to form 1-acyl-sn-glycerol 3-phosphate (lysophosphatidic acid or LPA). The next three steps are localized to the endoplasmic reticulum membrane. The enzyme 1-acyl-sn-glycerol-3-phosphate acyltransferase converts LPA into phosphatidic acid (1,2-diacyl-sn-glycerol 3-phosphate) by esterifying an acyl-group to the sn-2 position of the glycerol backbone. Next, magnesium-dependent phosphatidate phosphatase catalyzes the conversion of phosphatidic acid into diacylglycerol. Last, the enzyme diacylglycerol O-acyltransferase synthesizes triacylglycerol from diacylglycerol and a fatty acyl-CoA.

Reactions and transport
1. NADH + Dihydroxyacetone phosphate + Hydrogen Ion => NAD + Glycerol 3-phosphate; catalysed by Glycerol-3-phosphate dehydrogenase [NAD(+)], cytoplasmic (Gpd1)
2. gamma-Linolenoyl-CoA + Glycerol 3-phosphate => Coenzyme A + LPA(18:3(6Z,9Z,12Z)/0:0); catalysed by Glycerol-3-phosphate acyltransferase 1, mitochondrial (Gpam)
3. Transport: LPA(18:3(6Z,9Z,12Z)/0:0) [Mitochondrial Outer Membrane] => LPA(18:3(6Z,9Z,12Z)/0:0) [Endoplasmic Reticulum Membrane]
4. Gondoyl-CoA + LPA(18:3(6Z,9Z,12Z)/0:0) => Coenzyme A + PA(18:3(6Z,9Z,12Z)/20:1(11Z)); catalysed by 1-acyl-sn-glycerol-3-phosphate acyltransferase beta (Agpat2)
5. Water + PA(18:3(6Z,9Z,12Z)/20:1(11Z)) => DG(18:3(6Z,9Z,12Z)/20:1(11Z)/0:0) + Phosphate; catalysed by Phosphatidate phosphatase LPIN1 (Lpin1)
6. DG(18:3(6Z,9Z,12Z)/20:1(11Z)/0:0) + Arachidonyl-CoA => Coenzyme A + TG(18:3(6Z,9Z,12Z)/20:1(11Z)/20:4(5Z,8Z,11Z,14Z)); catalysed by Diacylglycerol O-acyltransferase 1 (Dgat1)

Linked pathways
Glycolysis via Dihydroxyacetone phosphate

Proteins
Diacylglycerol O-acyltransferase 1 (Dgat1, Q9Z2A7); Glycerol-3-phosphate acyltransferase 1, mitochondrial (Gpam, Q61586); Phosphatidate phosphatase LPIN1 (Lpin1, Q91ZP3); 1-acyl-sn-glycerol-3-phosphate acyltransferase beta (Agpat2, Q8K3K7); Glycerol-3-phosphate dehydrogenase [NAD(+)], cytoplasmic (Gpd1, P13707)

Metabolites
Arachidonyl-CoA; Coenzyme A; DG(18:3(6Z,9Z,12Z)/20:1(11Z)/0:0); Dihydroxyacetone phosphate; Glycerol 3-phosphate; Gondoyl-CoA; Hydrogen Ion; LPA(18:3(6Z,9Z,12Z)/0:0); NAD; NADH; PA(18:3(6Z,9Z,12Z)/20:1(11Z)); Phosphate; TG(18:3(6Z,9Z,12Z)/20:1(11Z)/20:4(5Z,8Z,11Z,14Z)); Water; gamma-Linolenoyl-CoA